AGORA2 Streptococcus pneumoniae GA19690: Fatty acid synthesis
Organism: Streptococcus pneumoniae GA19690
92 reactions and 3 genes.

1. 10-methyl-undecanoyl-ACPmalonyl-[acyl-carrier-protein] C-acyltransferase (decarboxylating) (3OAS10M11), EC 2.3.1.41
   10-methyl-undecanoyl-ACP + H+ + Malonyl-[acyl-carrier protein] -> 12-methyl-3-oxo-tridecanoyl-ACP + acyl carrier protein + CO2  (cytosol)
   Genes: SPAR59_RS04935 and SPAR59_RS04910
   MetaNetX MNXR47572

2. 12-methyl-3-oxo-tridecanoyl-ACPNADP+ oxidoreductase (3OAR12M13), EC 1.1.1.100
   12-methyl-3-oxo-tridecanoyl-ACP + H+ + NADPH <-> 12-methyl-3-hydroxy-tridecanoyl-ACP + NADP+  (cytosol)
   Genes: SPAR59_RS04930
   MetaNetX MNXR27700

3. 12-methyl-tridecanoyl-ACPmalonyl-[acyl-carrier-protein] C-acyltransferase (decarboxylating) (3OAS12M13), EC 2.3.1.41
   12-methyl-tridecanoyl-ACP + H+ + Malonyl-[acyl-carrier protein] -> 14-methyl-3-oxo-pentadecanoyl-ACP + acyl carrier protein + CO2  (cytosol)
   Genes: SPAR59_RS04935 and SPAR59_RS04910
   MetaNetX MNXR47573

4. 14-methyl-3-oxo-pentadecanoyl-ACPNADP+ oxidoreductase (3OAR14M15), EC 1.1.1.100
   14-methyl-3-oxo-pentadecanoyl-ACP + H+ + NADPH <-> 14-methyl-3-hydroxy-pentadecanoyl-ACP + NADP+  (cytosol)
   Genes: SPAR59_RS04930
   MetaNetX MNXR27704

5. 2-methylpropionyl-ACPmalonyl-[acyl-carrier-protein] C-acyltransferase (decarboxylating) (3OAS2M3), EC 2.3.1.41
   2-methylpropionyl-ACP,isobutyryl-ACP + H+ + Malonyl-[acyl-carrier protein] -> 4-methyl-3-oxo-pentanoyl-ACP + acyl carrier protein + CO2  (cytosol)
   Genes: SPAR59_RS04935 and SPAR59_RS04910
   MetaNetX MNXR47568

6. 4-methyl-3-oxo-pentanoyl-ACPNADP+ oxidoreductase (3OAR4M5), EC 1.1.1.100
   4-methyl-3-oxo-pentanoyl-ACP + H+ + NADPH <-> 4-methyl-3-hydroxy-pentanoyl-ACP + NADP+  (cytosol)
   Genes: SPAR59_RS04930
   MetaNetX MNXR27684

7. 3-methylbutanoyl-ACPmalonyl-[acyl-carrier-protein] C-acyltransferase (decarboxylating) (3OAS3M4), EC 2.3.1.41
   3-methylbutanoyl-ACP,isovaleryl-ACP + H+ + Malonyl-[acyl-carrier protein] -> 5-methyl-3-oxo-hexanoyl-ACP + acyl carrier protein + CO2  (cytosol)
   Genes: SPAR59_RS04910 and SPAR59_RS04935
   MetaNetX MNXR47561

8. 5-methyl-3-oxo-hexanoyl-ACPNADP+ oxidoreductase (3OAR5M6), EC 1.1.1.100
   5-methyl-3-oxo-hexanoyl-ACP + H+ + NADPH <-> 5-methyl-3-hydroxy-hexanoyl-ACP + NADP+  (cytosol)
   Genes: SPAR59_RS04930
   MetaNetX MNXR27659

9. 5-methyl-3-hydroxy-hexanoyl-ACP hydro-lyase (3HAD5M6), EC 4.2.1.59
   5-methyl-3-hydroxy-hexanoyl-ACP -> 5-methyl-trans-hex-2-enoyl-ACP + H2O  (cytosol)
   MetaNetX MNXR27660

10. 5mthex2eACP[c][e]:nad[c]P+ oxidoreductase (A-specific) (EAR5M6), EC 1.3.1.10
   5-methyl-trans-hex-2-enoyl-ACP + H+ + NADPH -> 5-methyl-hexanoyl-ACP + NADP+  (cytosol)
   MetaNetX MNXR27661

11. 5-methyl-hexanoyl-ACPmalonyl-[acyl-carrier-protein] C-acyltransferase (decarboxylating) (3OAS5M6), EC 2.3.1.41
   5-methyl-hexanoyl-ACP + H+ + Malonyl-[acyl-carrier protein] -> 7-methyl-3-oxo-octanoyl-ACP + acyl carrier protein + CO2  (cytosol)
   Genes: SPAR59_RS04935 and SPAR59_RS04910
   MetaNetX MNXR47562

12. 7-methyl-3-oxo-octanoyl-ACPNADP+ oxidoreductase (3OAR7M8), EC 1.1.1.100
   7-methyl-3-oxo-octanoyl-ACP + H+ + NADPH <-> 7-methyl-3-hydroxy-octanoyl-ACP + NADP+  (cytosol)
   Genes: SPAR59_RS04930
   MetaNetX MNXR27663

13. 7-methyl-3-hydroxy-octanoyl-ACP hydro-lyase (3HAD7M8), EC 4.2.1.59
   7-methyl-3-hydroxy-octanoyl-ACP -> 7-methyl-trans-oct-2-enoyl-ACP + H2O  (cytosol)
   MetaNetX MNXR27664

14. 7mtoct2eACP[c][e]:nad[c]P+ oxidoreductase (A-specific) (EAR7M8), EC 1.3.1.10
   7-methyl-trans-oct-2-enoyl-ACP + H+ + NADPH -> 7-methyl-octanoyl-ACP + NADP+  (cytosol)
   MetaNetX MNXR27665

15. 7-methyl-octanoyl-ACPmalonyl-[acyl-carrier-protein] C-acyltransferase (decarboxylating) (3OAS7M8), EC 2.3.1.41
   7-methyl-octanoyl-ACP + H+ + Malonyl-[acyl-carrier protein] -> 9-methyl-3-oxo-decanoyl-ACP + acyl carrier protein + CO2  (cytosol)
   Genes: SPAR59_RS04910 and SPAR59_RS04935
   MetaNetX MNXR47563

16. 9-methyl-3-oxo-decanoyl-ACPNADP+ oxidoreductase (3OAR9M10), EC 1.1.1.100
   9-methyl-3-oxo-decanoyl-ACP + H+ + NADPH <-> 9-methyl-3-hydroxy-decanoyl-ACP + NADP+  (cytosol)
   Genes: SPAR59_RS04930
   MetaNetX MNXR27667

17. 9-methyl-3-hydroxy-decanoyl-ACP hydro-lyase (3HAD9M10), EC 4.2.1.59
   9-methyl-3-hydroxy-decanoyl-ACP -> 9-methyl-trans-dec-2-enoyl-ACP + H2O  (cytosol)
   MetaNetX MNXR27668

18. 9-methyl-trans-dec-2-enoyl-ACPNAD+ oxidoreductase (A-specific) (EAR9M10x), EC 1.3.1.9
   9-methyl-trans-dec-2-enoyl-ACP + H+ + NADH -> 9-methyl-decanoyl-ACP + NAD+  (cytosol)
   MetaNetX MNXR27715

19. 9-methyl-decanoyl-ACPmalonyl-[acyl-carrier-protein] C-acyltransferase (decarboxylating) (3OAS9M10), EC 2.3.1.41
   9-methyl-decanoyl-ACP + H+ + Malonyl-[acyl-carrier protein] -> 11-methyl-3-oxo-dodecanoyl-ACP + acyl carrier protein + CO2  (cytosol)
   Genes: SPAR59_RS04935 and SPAR59_RS04910
   MetaNetX MNXR47564

20. 11-methyl-3-oxo-dodecanoyl-ACPNADP+ oxidoreductase (3OAR11M12), EC 1.1.1.100
   11-methyl-3-oxo-dodecanoyl-ACP + H+ + NADPH <-> 11-methyl-3-hydroxy-dodecanoyl-ACP + NADP+  (cytosol)
   Genes: SPAR59_RS04930
   MetaNetX MNXR27671

21. 11-methyl-3-hydroxy-dodecanoyl-ACP hydro-lyase (3HAD11M12), EC 4.2.1.59
   11-methyl-3-hydroxy-dodecanoyl-ACP -> 11-methyl-trans-dodec-2-enoyl-ACP + H2O  (cytosol)
   MetaNetX MNXR27672

22. 11-methyl-trans-dodec-2-enoyl-ACPNAD+ oxidoreductase (A-specific) (EAR11M12x), EC 1.3.1.9
   11-methyl-trans-dodec-2-enoyl-ACP + H+ + NADH -> 11-methyl-dodecanoyl-ACP + NAD+  (cytosol)
   MetaNetX MNXR27716

23. 11-methyl-dodecanoyl-ACPmalonyl-[acyl-carrier-protein] C-acyltransferase (decarboxylating) (3OAS11M12), EC 2.3.1.41
   11-methyl-dodecanoyl-ACP + H+ + Malonyl-[acyl-carrier protein] -> 13-methyl-3-oxo-tetra-decanoyl-ACP + acyl carrier protein + CO2  (cytosol)
   Genes: SPAR59_RS04935 and SPAR59_RS04910
   MetaNetX MNXR47565

24. 13-methyl-3-oxo-tetra-decanoyl-ACPNADP+ oxidoreductase (3OAR13M14), EC 1.1.1.100
   13-methyl-3-oxo-tetra-decanoyl-ACP + H+ + NADPH <-> 13-methyl-3-hydroxy-tetra-decanoyl-ACP + NADP+  (cytosol)
   Genes: SPAR59_RS04930
   MetaNetX MNXR27675

25. 13-methyl-3-hydroxy-tetra-decanoyl-ACP hydro-lyase (3HAD13M14), EC 4.2.1.59
   13-methyl-3-hydroxy-tetra-decanoyl-ACP -> 13-methyl-trans-tetra-dec-2-enoyl-ACP + H2O  (cytosol)
   MetaNetX MNXR27676

26. 13-methyl-trans-tetra-dec-2-enoyl-ACPNAD+ oxidoreductase (A-specific) (EAR13M14x), EC 1.3.1.9
   13-methyl-trans-tetra-dec-2-enoyl-ACP + H+ + NADH -> 13-methyl-tetra-decanoyl-ACP + NAD+  (cytosol)
   MetaNetX MNXR27717

27. 13-methyl-tetra-decanoyl-ACPmalonyl-[acyl-carrier-protein] C-acyltransferase (decarboxylating) (3OAS13M14), EC 2.3.1.41
   13-methyl-tetra-decanoyl-ACP + H+ + Malonyl-[acyl-carrier protein] -> 15-methyl-3-oxo-hexa-decanoyl-ACP + acyl carrier protein + CO2  (cytosol)
   Genes: SPAR59_RS04935 and SPAR59_RS04910
   MetaNetX MNXR47566

28. 15-methyl-3-oxo-hexa-decanoyl-ACPNADP+ oxidoreductase (3OAR15M16), EC 1.1.1.100
   15-methyl-3-oxo-hexa-decanoyl-ACP + H+ + NADPH <-> 15-methyl-3-hydroxy-hexa-decanoyl-ACP + NADP+  (cytosol)
   Genes: SPAR59_RS04930
   MetaNetX MNXR27679

29. 15-methyl-3-hydroxy-hexa-decanoyl-ACP hydro-lyase (3HAD15M16), EC 4.2.1.59
   15-methyl-3-hydroxy-hexa-decanoyl-ACP -> 15-methyl-trans-hexa-dec-2-enoyl-ACP + H2O  (cytosol)
   MetaNetX MNXR27680

30. 15mtpalm2eACP[c][e]:nad[c]P+ oxidoreductase (A-specific) (EAR15M16), EC 1.3.1.10
   15-methyl-trans-hexa-dec-2-enoyl-ACP + H+ + NADPH -> 15-methyl-hexa-decanoyl-ACP + NADP+  (cytosol)
   MetaNetX MNXR27681

31. 4-methyl-3-oxo-hexanoyl-ACPmalonyl-[acyl-carrier-protein] C-acyltransferase (decarboxylating) (3OAS4M3O6), EC 2.3.1.41
   2-methylbutanoyl-ACP,2-methylbutyryl-ACP + H+ + Malonyl-[acyl-carrier protein] -> 4-methyl-3-oxo-hexanoyl-ACP + acyl carrier protein + CO2  (cytosol)
   Genes: SPAR59_RS04910 and SPAR59_RS04935
   MetaNetX MNXR47554

32. 4-methyl-3-oxo-hexanoyl-ACPNADP+ oxidoreductase (3OAR4M6), EC 1.1.1.100
   4-methyl-3-oxo-hexanoyl-ACP + H+ + NADPH <-> 4-methyl-3-hydroxy-hexanoyl-ACP + NADP+  (cytosol)
   Genes: SPAR59_RS04930
   MetaNetX MNXR27634

33. 4-methyl-3-hydroxy-hexanoyl-ACP hydro-lyase (3HAD4M6), EC 4.2.1.59
   4-methyl-3-hydroxy-hexanoyl-ACP -> 4-methyl-trans-hex-2-enoyl-ACP + H2O  (cytosol)
   MetaNetX MNXR27635

34. 4mthex2eACP[c][e]:nad[c]P+ oxidoreductase (A-specific) (EAR4M6), EC 1.3.1.10
   4-methyl-trans-hex-2-enoyl-ACP + H+ + NADPH -> 4-methyl-hexanoyl-ACP + NADP+  (cytosol)
   MetaNetX MNXR27636

35. 4-methyl-hexanoyl-ACPmalonyl-[acyl-carrier-protein] C-acyltransferase (decarboxylating) (3OAS4M6), EC 2.3.1.41
   4-methyl-hexanoyl-ACP + H+ + Malonyl-[acyl-carrier protein] -> 6-methyl-3-oxo-octanoyl-ACP + acyl carrier protein + CO2  (cytosol)
   Genes: SPAR59_RS04935 and SPAR59_RS04910
   MetaNetX MNXR47555

36. 6-methyl-3-oxo-octanoyl-ACPNADP+ oxidoreductase (3OAR6M8), EC 1.1.1.100
   6-methyl-3-oxo-octanoyl-ACP + H+ + NADPH <-> 6-methyl-3-hydroxy-octanoyl-ACP + NADP+  (cytosol)
   Genes: SPAR59_RS04930
   MetaNetX MNXR27638

37. 6-methyl-3-hydroxy-octanoyl-ACP hydro-lyase (3HAD6M8), EC 4.2.1.59
   6-methyl-3-hydroxy-octanoyl-ACP -> 6-methyl-trans-oct-2-enoyl-ACP + H2O  (cytosol)
   MetaNetX MNXR27639

38. 6-methyl-trans-oct-2-enoyl-ACPNAD+ oxidoreductase (A-specific) (EAR6M8x), EC 1.3.1.9
   6-methyl-trans-oct-2-enoyl-ACP + H+ + NADH -> 6-methyl-octanoyl-ACP + NAD+  (cytosol)
   MetaNetX MNXR27708

39. 6-methyl-octanoyl-ACPmalonyl-[acyl-carrier-protein] C-acyltransferase (decarboxylating) (3OAS6M8), EC 2.3.1.41
   6-methyl-octanoyl-ACP + H+ + Malonyl-[acyl-carrier protein] -> 8-methyl-3-oxo-decanoyl-ACP + acyl carrier protein + CO2  (cytosol)
   Genes: SPAR59_RS04910 and SPAR59_RS04935
   MetaNetX MNXR47556

40. 8-methyl-3-oxo-decanoyl-ACPNADP+ oxidoreductase (3OAR8M10), EC 1.1.1.100
   8-methyl-3-oxo-decanoyl-ACP + H+ + NADPH <-> 8-methyl-3-hydroxy-decanoyl-ACP + NADP+  (cytosol)
   Genes: SPAR59_RS04930
   MetaNetX MNXR27642

41. 8-methyl-3-hydroxy-decanoyl-ACP hydro-lyase (3HAD8M10), EC 4.2.1.59
   8-methyl-3-hydroxy-decanoyl-ACP -> 8-methyl-trans-dec-2-enoyl-ACP + H2O  (cytosol)
   MetaNetX MNXR27643

42. 8-methyl-trans-dec-2-enoyl-ACPNAD+ oxidoreductase (A-specific) (EAR8M10x), EC 1.3.1.9
   8-methyl-trans-dec-2-enoyl-ACP + H+ + NADH -> 8-methyl-decanoyl-ACP + NAD+  (cytosol)
   MetaNetX MNXR27709

43. 8-methyl-decanoyl-ACPmalonyl-[acyl-carrier-protein] C-acyltransferase (decarboxylating) (3OAS8M10), EC 2.3.1.41
   8-methyl-decanoyl-ACP + H+ + Malonyl-[acyl-carrier protein] -> 10-methyl-3-oxo-dodecanoyl-ACP + acyl carrier protein + CO2  (cytosol)
   Genes: SPAR59_RS04935 and SPAR59_RS04910
   MetaNetX MNXR47557

44. 10-methyl-3-oxo-dodecanoyl-ACPNADP+ oxidoreductase (3OAR10M12), EC 1.1.1.100
   10-methyl-3-oxo-dodecanoyl-ACP + H+ + NADPH <-> 10-methyl-3-hydroxy-dodecanoyl-ACP + NADP+  (cytosol)
   Genes: SPAR59_RS04930
   MetaNetX MNXR27646

45. 10-methyl-3-hydroxy-dodecanoyl-ACP hydro-lyase (3HAD10M12), EC 4.2.1.59
   10-methyl-3-hydroxy-dodecanoyl-ACP -> 10-methyl-trans-dodec-2-enoyl-ACP + H2O  (cytosol)
   MetaNetX MNXR27647

46. 10mtddec2eACP[c][e]:nad[c]P+ oxidoreductase (A-specific) (EAR10M12), EC 1.3.1.10
   10-methyl-trans-dodec-2-enoyl-ACP + H+ + NADPH -> 10-methyl-dodecanoyl-ACP + NADP+  (cytosol)
   MetaNetX MNXR27648

47. 10-methyl-dodecanoyl-ACPmalonyl-[acyl-carrier-protein] C-acyltransferase (decarboxylating) (3OAS10M12), EC 2.3.1.41
   10-methyl-dodecanoyl-ACP + H+ + Malonyl-[acyl-carrier protein] -> 12-methyl-3-oxo-tetra-decanoyl-ACP + acyl carrier protein + CO2  (cytosol)
   Genes: SPAR59_RS04935 and SPAR59_RS04910
   MetaNetX MNXR47558

48. 12-methyl-3-oxo-tetra-decanoyl-ACPNADP+ oxidoreductase (3OAR12M14), EC 1.1.1.100
   12-methyl-3-oxo-tetra-decanoyl-ACP + H+ + NADPH <-> 12-methyl-3-hydroxy-tetra-decanoyl-ACP + NADP+  (cytosol)
   Genes: SPAR59_RS04930
   MetaNetX MNXR27650

49. 12-methyl-3-hydroxy-tetra-decanoyl-ACP hydro-lyase (3HAD12M14), EC 4.2.1.59
   12-methyl-3-hydroxy-tetra-decanoyl-ACP -> 12-methyl-trans-tetra-dec-2-enoyl-ACP + H2O  (cytosol)
   MetaNetX MNXR27651

50. 12-methyl-trans-tetra-dec-2-enoyl-ACPNAD+ oxidoreductase (A-specific) (EAR12M14x), EC 1.3.1.9
   12-methyl-trans-tetra-dec-2-enoyl-ACP + H+ + NADH -> 12-methyl-tetra-decanoyl-ACP + NAD+  (cytosol)
   MetaNetX MNXR27711

51. 12-methyl-tetra-decanoyl-ACPmalonyl-[acyl-carrier-protein] C-acyltransferase (decarboxylating) (3OAS12M14), EC 2.3.1.41
   12-methyl-tetra-decanoyl-ACP + H+ + Malonyl-[acyl-carrier protein] -> 14-methyl-3-oxo-hexa-decanoyl-ACP + acyl carrier protein + CO2  (cytosol)
   Genes: SPAR59_RS04935 and SPAR59_RS04910
   MetaNetX MNXR47559

52. 14-methyl-3-oxo-hexa-decanoyl-ACPNADP+ oxidoreductase (3OAR14M16), EC 1.1.1.100
   14-methyl-3-oxo-hexa-decanoyl-ACP + H+ + NADPH <-> 14-methyl-3-hydroxy-hexa-decanoyl-ACP + NADP+  (cytosol)
   Genes: SPAR59_RS04930
   MetaNetX MNXR27654

53. 14-methyl-3-hydroxy-hexa-decanoyl-ACP hydro-lyase (3HAD14M16), EC 4.2.1.59
   14-methyl-3-hydroxy-hexa-decanoyl-ACP -> 14-methyl-trans-hexa-dec-2-enoyl-ACP + H2O  (cytosol)
   MetaNetX MNXR27655

54. 14mtpalm2eACP[c][e]:nad[c]P+ oxidoreductase (A-specific) (EAR14M16), EC 1.3.1.10
   14-methyl-trans-hexa-dec-2-enoyl-ACP + H+ + NADPH -> 14-methyl-hexa-decanoyl-ACP + NADP+  (cytosol)
   MetaNetX MNXR27656

55. 4-methyl-pentanoyl-ACPmalonyl-[acyl-carrier-protein] C-acyltransferase (decarboxylating) (3OAS4M5), EC 2.3.1.41
   4-methyl-pentanoyl-ACP + H+ + Malonyl-[acyl-carrier protein] -> 6-methyl-3-oxo-heptanoyl-ACP + acyl carrier protein + CO2  (cytosol)
   Genes: SPAR59_RS04935 and SPAR59_RS04910
   MetaNetX MNXR47569

56. 6-methyl-3-oxo-heptanoyl-ACPNADP+ oxidoreductase (3OAR6M7), EC 1.1.1.100
   6-methyl-3-oxo-heptanoyl-ACP + H+ + NADPH <-> 6-methyl-3-hydroxy-heptanoyl-ACP + NADP+  (cytosol)
   Genes: SPAR59_RS04930
   MetaNetX MNXR27688

57. 6-methyl-heptanoyl-ACPmalonyl-[acyl-carrier-protein] C-acyltransferase (decarboxylating) (3OAS6M7), EC 2.3.1.41
   6-methyl-heptanoyl-ACP + H+ + Malonyl-[acyl-carrier protein] -> 8-methyl-3-oxo-nonanoyl-ACP + acyl carrier protein + CO2  (cytosol)
   Genes: SPAR59_RS04935 and SPAR59_RS04910
   MetaNetX MNXR47570

58. 8-methyl-3-oxo-nonanoyl-ACPNADP+ oxidoreductase (3OAR8M9), EC 1.1.1.100
   8-methyl-3-oxo-nonanoyl-ACP + H+ + NADPH <-> 8-methyl-3-hydroxy-nonanoyl-ACP + NADP+  (cytosol)
   Genes: SPAR59_RS04930
   MetaNetX MNXR27692

59. 8-methyl-nonanoyl-ACPmalonyl-[acyl-carrier-protein] C-acyltransferase (decarboxylating) (3OAS8M9), EC 2.3.1.41
   8-methyl-nonanoyl-ACP + H+ + Malonyl-[acyl-carrier protein] -> 10-methyl-3-oxo-undecanoyl-ACP + acyl carrier protein + CO2  (cytosol)
   Genes: SPAR59_RS04935 and SPAR59_RS04910
   MetaNetX MNXR47571

60. 10-methyl-3-oxo-undecanoyl-ACPNADP+ oxidoreductase (3OAR10M11), EC 1.1.1.100
   10-methyl-3-oxo-undecanoyl-ACP + H+ + NADPH <-> 10-methyl-3-hydroxy-undecanoyl-ACP + NADP+  (cytosol)
   Genes: SPAR59_RS04930
   MetaNetX MNXR27696

61. beta-ketoacyl-ACP synthase (KAS14), EC 2.3.1.41
   Acetyl-ACP + H+ + Malonyl-[acyl-carrier protein] -> acyl carrier protein + Acetoacetyl-ACP + CO2  (cytosol)
   Genes: SPAR59_RS04910 and SPAR59_RS04935
   MetaNetX MNXR83172

62. 3-oxoacyl-[acyl-carrier-protein] reductase (n-C4:0) (3OAR40), EC 1.1.1.100
   Acetoacetyl-ACP + H+ + NADPH <-> (3R)-3-Hydroxyacyl-[acyl-carrier protein] + NADP+  (cytosol)
   Genes: SPAR59_RS04930
   MetaNetX MNXR74285

63. 3-hydroxyacyl-[acyl-carrier-protein] dehydratase (n-C4:0) (3HAD40), EC 4.2.1.59
   (3R)-3-Hydroxyacyl-[acyl-carrier protein] -> But-2-enoyl-[acyl-carrier protein] + H2O  (cytosol)
   MetaNetX MNXR71008

64. enoyl-[acyl-carrier-protein] reductase (NADH) (n-C4:0) (EAR40x), EC 1.3.1.9
   But-2-enoyl-[acyl-carrier protein] + H+ + NADH -> Butyryl-ACP (n-C4:0ACP) + NAD+  (cytosol)

65. 3-oxoacyl-[acyl-carrier-protein] synthase (n-C6:0) (3OAS60), EC 2.3.1.41
   Butyryl-ACP (n-C4:0ACP) + H+ + Malonyl-[acyl-carrier protein] -> 3-Oxohexanoyl-[acyl-carrier protein] + acyl carrier protein + CO2  (cytosol)
   Genes: SPAR59_RS04935 and SPAR59_RS04910
   MetaNetX MNXR81385

66. 3-oxoacyl-[acyl-carrier-protein] reductase (n-C6:0) (3OAR60), EC 1.1.1.100
   3-Oxohexanoyl-[acyl-carrier protein] + H+ + NADPH <-> (R)-3-Hydroxyhexanoyl-[acyl-carrier protein] + NADP+  (cytosol)
   Genes: SPAR59_RS04930
   MetaNetX MNXR68190

67. 3-hydroxyacyl-[acyl-carrier-protein] dehydratase (n-C6:0) (3HAD60), EC 4.2.1.59
   (R)-3-Hydroxyhexanoyl-[acyl-carrier protein] -> H2O + trans-Hex-2-enoyl-[acyl-carrier protein]  (cytosol)
   MetaNetX MNXR68177

68. enoyl-[acyl-carrier-protein] reductase (NADH) (n-C6:0) (EAR60x), EC 1.3.1.9
   H+ + NADH + trans-Hex-2-enoyl-[acyl-carrier protein] -> Hexanoyl-ACP (n-C6:0ACP) + NAD+  (cytosol)
   MetaNetX MNXR68780

69. 3-oxoacyl-[acyl-carrier-protein] synthase (n-C8:0) (3OAS80), EC 2.3.1.41
   H+ + Hexanoyl-ACP (n-C6:0ACP) + Malonyl-[acyl-carrier protein] -> 3-Oxooctanoyl-[acyl-carrier protein] + acyl carrier protein + CO2  (cytosol)
   Genes: SPAR59_RS04935 and SPAR59_RS04910
   MetaNetX MNXR81386

70. 3-oxoacyl-[acyl-carrier-protein] reductase (n-C8:0) (3OAR80), EC 1.1.1.100
   3-Oxooctanoyl-[acyl-carrier protein] + H+ + NADPH <-> (R)-3-Hydroxyoctanoyl-[acyl-carrier protein] + NADP+  (cytosol)
   Genes: SPAR59_RS04930
   MetaNetX MNXR68191

71. 3-hydroxyacyl-[acyl-carrier-protein] dehydratase (n-C8:0) (3HAD80), EC 4.2.1.59
   (R)-3-Hydroxyoctanoyl-[acyl-carrier protein] -> H2O + trans-Oct-2-enoyl-[acyl-carrier protein]  (cytosol)
   MetaNetX MNXR68178

72. enoyl-[acyl-carrier-protein] reductase (NADH) (n-C8:0) (EAR80x), EC 1.3.1.9
   H+ + NADH + trans-Oct-2-enoyl-[acyl-carrier protein] -> NAD+ + Octanoyl-ACP (n-C8:0ACP)  (cytosol)
   MetaNetX MNXR68782

73. 3-oxoacyl-[acyl-carrier-protein] synthase (n-C10:0) (3OAS100), EC 2.3.1.41
   H+ + Malonyl-[acyl-carrier protein] + Octanoyl-ACP (n-C8:0ACP) -> 3-Oxodecanoyl-[acyl-carrier protein] + acyl carrier protein + CO2  (cytosol)
   Genes: SPAR59_RS04935 and SPAR59_RS04910
   MetaNetX MNXR81380

74. 3-oxoacyl-[acyl-carrier-protein] reductase (n-C10:0) (3OAR100), EC 1.1.1.100
   3-Oxodecanoyl-[acyl-carrier protein] + H+ + NADPH <-> (R)-3-Hydroxydecanoyl-[acyl-carrier protein] + NADP+  (cytosol)
   Genes: SPAR59_RS04930
   MetaNetX MNXR68183

75. 3-hydroxyacyl-[acyl-carrier-protein] dehydratase (n-C10:0) (3HAD100), EC 4.2.1.59
   (R)-3-Hydroxydecanoyl-[acyl-carrier protein] -> H2O + trans-Dec-2-enoyl-[acyl-carrier protein]  (cytosol)
   MetaNetX MNXR68167

76. enoyl-[acyl-carrier-protein] reductase (NADH) (n-C10:0) (EAR100x), EC 1.3.1.9
   H+ + NADH + trans-Dec-2-enoyl-[acyl-carrier protein] -> Decanoyl-ACP (n-C10:0ACP) + NAD+  (cytosol)
   MetaNetX MNXR68768

77. 3-oxoacyl-[acyl-carrier-protein] synthase (n-C12:0) (3OAS120), EC 2.3.1.41
   Decanoyl-ACP (n-C10:0ACP) + H+ + Malonyl-[acyl-carrier protein] -> 3-Oxododecanoyl-[acyl-carrier protein] + acyl carrier protein + CO2  (cytosol)
   Genes: SPAR59_RS04910 and SPAR59_RS04935
   MetaNetX MNXR81381

78. 3-oxoacyl-[acyl-carrier-protein] reductase (n-C12:0) (3OAR120), EC 1.1.1.100
   3-Oxododecanoyl-[acyl-carrier protein] + H+ + NADPH <-> (R)-3-Hydroxydodecanoyl-[acyl-carrier protein] + NADP+  (cytosol)
   Genes: SPAR59_RS04930
   MetaNetX MNXR68184

79. 3-hydroxyacyl-[acyl-carrier-protein] dehydratase (n-C12:0) (3HAD120), EC 4.2.1.59
   (R)-3-Hydroxydodecanoyl-[acyl-carrier protein] -> H2O + trans-Dodec-2-enoyl-[acyl-carrier protein]  (cytosol)
   MetaNetX MNXR68168

80. enoyl-[acyl-carrier-protein] reductase (NADH) (n-C12:0) (EAR120x), EC 1.3.1.9
   H+ + NADH + trans-Dodec-2-enoyl-[acyl-carrier protein] -> Dodecanoyl-ACP (n-C12:0ACP) + NAD+  (cytosol)
   MetaNetX MNXR68770

81. 3-oxoacyl-[acyl-carrier-protein] synthase (n-C14:0) (3OAS140), EC 2.3.1.41
   Dodecanoyl-ACP (n-C12:0ACP) + H+ + Malonyl-[acyl-carrier protein] -> 3-Oxotetradecanoyl-[acyl-carrier protein] + acyl carrier protein + CO2  (cytosol)
   Genes: SPAR59_RS04910 and SPAR59_RS04935
   MetaNetX MNXR81382

82. 3-oxoacyl-[acyl-carrier-protein] reductase (n-C14:0) (3OAR140), EC 1.1.1.100
   3-Oxotetradecanoyl-[acyl-carrier protein] + H+ + NADPH <-> (R)-3-Hydroxytetradecanoyl-[acyl-carrier protein] + NADP+  (cytosol)
   Genes: SPAR59_RS04930
   MetaNetX MNXR68185

83. 3-hydroxyacyl-[acyl-carrier-protein] dehydratase (n-C14:0) (3HAD140), EC 4.2.1.59
   (R)-3-Hydroxytetradecanoyl-[acyl-carrier protein] -> H2O + trans-Tetradec-2-enoyl-[acyl-carrier protein]  (cytosol)
   MetaNetX MNXR68170

84. enoyl-[acyl-carrier-protein] reductase (NADH) (n-C14:0) (EAR140x), EC 1.3.1.9
   H+ + NADH + trans-Tetradec-2-enoyl-[acyl-carrier protein] -> Myristoyl-ACP (n-C14:0ACP) + NAD+  (cytosol)
   MetaNetX MNXR68773

85. 3-oxoacyl-[acyl-carrier-protein] synthase (n-C16:0) (3OAS160), EC 2.3.1.41
   H+ + Malonyl-[acyl-carrier protein] + Myristoyl-ACP (n-C14:0ACP) -> 3-Oxohexadecanoyl-[acyl-carrier protein] + acyl carrier protein + CO2  (cytosol)
   Genes: SPAR59_RS04935 and SPAR59_RS04910
   MetaNetX MNXR81383

86. 3-oxoacyl-[acyl-carrier-protein] reductase (n-C16:0) (3OAR160), EC 1.1.1.100
   3-Oxohexadecanoyl-[acyl-carrier protein] + H+ + NADPH <-> R-3-hydroxypalmitoyl-[acyl-carrier protein] + NADP+  (cytosol)
   Genes: SPAR59_RS04930
   MetaNetX MNXR68186

87. 3-hydroxyacyl-[acyl-carrier-protein] dehydratase (n-C16:0) (3HAD160), EC 4.2.1.59
   R-3-hydroxypalmitoyl-[acyl-carrier protein] -> H2O + trans-Hexadec-2-enoyl-[acyl-carrier protein]  (cytosol)
   MetaNetX MNXR68172

88. enoyl-[acyl-carrier-protein] reductase (NADH) (n-C16:0) (EAR160x), EC 1.3.1.9
   H+ + NADH + trans-Hexadec-2-enoyl-[acyl-carrier protein] -> NAD+ + Palmitoyl-ACP (n-C16:0ACP)  (cytosol)
   MetaNetX MNXR74372

89. 3-oxoacyl-[acyl-carrier-protein] synthase (n-C18:0) (3OAS180), EC 2.3.1.41
   H+ + Malonyl-[acyl-carrier protein] + Palmitoyl-ACP (n-C16:0ACP) -> 3-Oxooctadecanoyl-[acyl-carrier protein] + acyl carrier protein + CO2  (cytosol)
   Genes: SPAR59_RS04935 and SPAR59_RS04910
   MetaNetX MNXR79893

90. 3-oxoacyl-[acyl-carrier-protein] reductase (n-C18:0) (3OAR180), EC 1.1.1.100
   3-Oxooctadecanoyl-[acyl-carrier protein] + H+ + NADPH <-> (R)-3-Hydroxyoctadecanoyl-[acyl-carrier protein] + NADP+  (cytosol)
   Genes: SPAR59_RS04930
   MetaNetX MNXR27735

91. 3-hydroxyacyl-[acyl-carrier-protein] dehydratase (n-C18:0) (3HAD180), EC 4.2.1.59
   (R)-3-Hydroxyoctadecanoyl-[acyl-carrier protein] -> H2O + trans-octadec-2-enoyl-[acyl-carrier protein]  (cytosol)
   MetaNetX MNXR27736

92. enoyl-[acyl-carrier-protein] reductase (NADH) (n-C18:0) (EAR180x), EC 1.3.1.9
   H+ + NADH + trans-octadec-2-enoyl-[acyl-carrier protein] -> NAD+ + Octadecanoyl-ACP (n-C18:0ACP)  (cytosol)
   MetaNetX MNXR27738